KBase model GCF_000195835.1: Terpenoid backbone biosynthesis
Organism: Mycobacterium tuberculosis variant bovis AF2122/97
13 reactions and 14 genes.
The model file names no subsystems; reactions are grouped by the subsystem or pathway that their identifiers have in BiGG, VMH, KEGG or MetaCyc, so a group may be only a fragment of its pathway.

1. dimethyallyl diphosphate:NADP+ oxidoreductase (rxn04996_c0), EC 1.17.1.2
   NADPH + H+ + 1-Hydroxy-2-methyl-2-butenyl 4-diphosphate => H2O + NADP + DMAPP  (cytosol)
   Genes: Mb3414c and Mb1140

2. Isopentenyl-diphosphate delta3-delta2-isomerase (rxn00830_c0), EC 5.3.3.2
   Isopentenyldiphosphate <=> DMAPP  (cytosol)
   Genes: Mb1774c

3. Dimethylallyl-diphosphate:isopentenyl-diphosphate (rxn01213_c0), EC 2.5.1.1
   Isopentenyldiphosphate + DMAPP => PPi + H+ + Geranyldiphosphate  (cytosol)
   Genes: Mb2195 and Mb3431c and Mb3415c

4. Geranyl-diphosphate:isopentenyl-diphosphate geranyltrans-transferase (rxn01466_c0), EC 2.5.1.10
   Isopentenyldiphosphate + Geranyldiphosphate => PPi + H+ + Farnesyldiphosphate  (cytosol)
   Genes: (Mb1016c and Mb0577) or (Mb2195 and Mb3431c and Mb3415c)

5. trans,trans-Farnesyl-diphosphate:isopentenyl-diphosphate farnesyltranstransferase (rxn01486_c0), EC 2.5.1.29
   Isopentenyldiphosphate + Farnesyldiphosphate => PPi + H+ + Geranylgeranyl diphosphate  (cytosol)
   Genes: (Mb1016c and Mb0577) or Mb2195

6. Undecaprenyl diphosphate synthase (rxn09345_c0), EC 2.5.1.31
   8 Isopentenyldiphosphate + Farnesyldiphosphate <=> 8 PPi + 8 H+ + Bactoprenyl diphosphate  (cytosol)
   Genes: Mb1116A

7. 1-Deoxy-D-xylulose-5-phosphate isomeroreductase (rxn03958_c0), EC 1.1.1.267
   NADP + 2-C-methyl-D-erythritol4-phosphate <=> NADPH + H+ + 1-deoxy-D-xylulose5-phosphate  (cytosol)
   Genes: Mb2895c

8. 1-hydroxy-2-methyl-2-(E)-butenyl 4-diphosphate reductase (dmpp) (rxn08352_c0), EC 1.17.1.2
   NADH + H+ + 1-Hydroxy-2-methyl-2-butenyl 4-diphosphate => H2O + NAD + DMAPP  (cytosol)
   Genes: Mb3414c and Mb1140

9. isopentenyl-diphosphate:NAD+ oxidoreductase (rxn08756_c0), EC 1.17.1.2
   NADH + H+ + 1-Hydroxy-2-methyl-2-butenyl 4-diphosphate => H2O + NAD + Isopentenyldiphosphate  (cytosol)
   Genes: Mb3414c and Mb1140

10. CTP: 2-C-Methyl-D-erythritol 4-phosphate cytidylyltransferase (rxn03907_c0), EC 2.7.7.60
   CTP + 2-C-methyl-D-erythritol4-phosphate <=> PPi + 4--cytidine5-diphospho-2-C-methyl-D-erythritol  (cytosol)
   Genes: Mb3613c

11. ATP:4-(Cytidine 5'-diphospho)-2-C-methyl-D-erythritol 2-phosphotransferase (rxn03908_c0), EC 2.7.1.148
   ATP + 4--cytidine5-diphospho-2-C-methyl-D-erythritol <=> ADP + H+ + 2-phospho-4--cytidine5-diphospho-2-C-methyl-D-erythritol  (cytosol)
   Genes: Mb1040 and Mb1038

12. 2-Phospho-4-(cytidine 5'-diphospho)-2-C-methyl-D-erythritol CMP-lyase (cyclizing) (rxn03910_c0), EC 4.6.1.12
   2-phospho-4--cytidine5-diphospho-2-C-methyl-D-erythritol <=> CMP + 2-C-methyl-D-erythritol2-4-cyclodiphosphate  (cytosol)
   Genes: Mb3612c

13. isopentenyl-diphosphate:NAD(P)+ oxidoreductase (rxn04113_c0), EC 1.17.1.2
   NADPH + H+ + 1-Hydroxy-2-methyl-2-butenyl 4-diphosphate => H2O + NADP + Isopentenyldiphosphate  (cytosol)
   Genes: Mb3414c and Mb1140

Genes: Mb3414c, Mb1140, Mb1016c, Mb0577, Mb2195, Mb2895c, Mb1774c, Mb3612c, Mb1040, Mb1038, Mb3613c, Mb3431c, Mb3415c, Mb1116A